Amino sugar and nucleotide sugar metabolism in an organism or community that the file does not name
Subsystem of 1496.3130.PATRIC.KEGGprot.bhi (csbl/cdifficile_diet_interactions), a genome-scale metabolic model of an organism or community that the file does not name. It holds 17 reactions and 27 genes.
The model file names no subsystems; reactions are grouped by the subsystem or pathway that their identifiers have in BiGG, VMH, KEGG or MetaCyc, so a group may be only a fragment of its pathway.
The model names genes by KEGG entries, such as pdc:CDIF630_03341. These are probably homologs, not this organism's own genes.

- N-Acetylmuramate + Protein N-pros-phosphohistidine <=> 2-acetamido-3-O-[(1R)-1-carboxylatoethyl]-2-deoxy-6-O-phosphonato-beta-D-glucopyranose + Protein histidine in the cytosol. Protein-N(pai)-phosphohistidine:sugar N(pai)-phosphotransferase (EC 2.7.1.69), encoded by pdc:CDIF630_03341 or cdc:CD196_2357 or cdf:CD630_31030 or rto:RTO_30100 or cdf:CD630_30270.
- N-Acetyl-beta-D-glucosamine + Protein N-pros-phosphohistidine <=> N-Acetyl-D-glucosamine 6-phosphate + Protein histidine in the cytosol. Protein-N(pai)-phosphohistidine:sugar N(pai)-phosphotransferase (EC 2.7.1.69), encoded by cdc:CD196_2881.
- H2O + N-Acetyl-D-glucosamine 6-phosphate <=> Acetate + D-Glucosamine phosphate in the cytosol. N-Acetyl-D-glucosamine-6-phosphate amidohydrolase (EC 3.5.1.25), encoded by cdf:CD630_10100 or cdf:CD630_34530 or mrub:DEO27_009135 or tto:Thethe_02000.
- GLUM + ATP <=> D-Glucosamine phosphate + ADP + H+ in the cytosol. Atp:D-Glucosamine 6-Phosphotransferase (EC 2.7.1.1, 2.7.1.8), encoded by palb:EJC50_28960 or soh:D1869_12900.
- H2O + D-Glucosamine phosphate <=> NH3 + 6-O-phosphonato-beta-D-fructofuranose in the cytosol. D-Glucosamine-6-Phosphate Aminohydrolase (Ketol Isomerizing) (EC 3.5.99.6), encoded by tit:Thit_0985 or cdf:CD630_10110.
- D-Glucosamine phosphate <=> D-Glucosamine1-phosphate in the cytosol. Phosphoglucosamine Mutase (EC 5.4.2.10), encoded by cdf:CD630_01190.
- D-Glucosamine1-phosphate + Acetyl-CoA => CoA + H+ + N-Acetyl-D-glucosamine1-phosphate in the cytosol. Glucosamine-1-Phosphate N-Acetyltransferase (EC 2.3.1.157), encoded by cdf:CD630_35150.
- N-Acetyl-D-glucosamine1-phosphate + UTP <=> PPi + UDP-N-acetylglucosamine in the cytosol. Udp-N-Acetylglucosamine Diphosphorylase (EC 2.7.7.23), encoded by cdf:CD630_35150.
- UDP-N-acetylglucosamine => UDP-2-acetamido-2,6-dideoxy-beta-L-arabino-4-hexulose + H2O in the cytosol. Udp-N-Acetylglucosamine Hydro-Lyase (Inverting; Udp-2-Acetamido-2,6-Dideoxy-Beta-L-Arabino-Hexos-4-Ulose-Forming) (EC 4.2.1.115), encoded by gah:GAH_01467.
- UDP-N-acetylglucosamine <=> UDP-N-acetyl-D-mannosamine in the cytosol. UDP-N-acetyl-D-glucosamine 2-epimerase (EC 5.1.3.14), encoded by cdf:CD630_10330.
- UDP-N-acetylglucosamine + Phosphoenolpyruvate => UDP-N-acetylglucosamine enolpyruvate + Phosphate in the cytosol. Phosphoenolpyruvate:Udp-N-Acetyl-D-Glucosamine 1-Carboxyvinyl-Transferase (EC 2.5.1.7), encoded by pdc:CDIF630_00239 or sox:TM7x_02965.
- NADP + UDP-MurNAc <=> NADPH + H+ + UDP-N-acetylglucosamine enolpyruvate in the cytosol. UDP-N-acetylmuramate:NADP+ oxidoreductase (EC 1.1.1.158, 1.3.1.98), encoded by cdf:CD630_34020.
- UDP-MurNAc + NAD <=> NADH + H+ + UDP-N-acetylglucosamine enolpyruvate in the cytosol. UDP-N-acetylmuramate:NADP+ oxidoreductase (EC 1.1.1.158, 1.3.1.98), encoded by cdf:CD630_34020.
- N-Acetyl-D-glucosamine 6-phosphate <=> N-Acetylmannosamine 6-phosphate in the cytosol. N-Acetyl-D-glucosamine 6-phosphate 2-epimerase (EC 5.1.3.9), encoded by noe:CLI64_15455 or len:LEP3755_23670 or cdf:CD630_22410.
- 2-acetamido-3-O-[(1R)-1-carboxylatoethyl]-2-deoxy-6-O-phosphonato-beta-D-glucopyranose + H2O <=> D-Lactate + N-Acetyl-D-glucosamine 6-phosphate in the cytosol. N-Acetylmuramate 6-Phosphate Hydro-Lyase (N-Acetyl-D-Glucosamine 6-Phosphate Forming) (EC 4.2.1.126), encoded by cdf:CD630_30460.
- 5-acetamido-3,5-dideoxy-D-glycero-beta-D-galacto-non-2-ulopyranosonate <=> N-Acetyl-D-mannosamine + Pyruvate in the cytosol. N-Acetylneuraminate pyruvate-lyase (N-acetyl-D-mannosamine-forming) (EC 4.1.3.3), encoded by cdf:CD630_22400.
- Chitobiose + H2O <=> 2 N-Acetyl-beta-D-glucosamine in the cytosol. chitobiose N-acetylglucosaminohydrolase (EC 3.2.1.52), encoded by abra:BN85314460.